One subsystem of Path2Models BMID000000141019, a genome-scale metabolic model of Segniliparus rotundus (strain ATCC BAA-972 / CDC 1076 / CIP 108378 / DSM 44985 / JCM 13578): 1 reaction and 1 gene.
The model assigns no subsystems; reactions are grouped by the KEGG pathway of their KEGG reaction, so a group may be only a fragment of its pathway. Arrows are two-way because the pipeline did not curate directions.

reaction | equation | compartment | EC | gene rule | PMID
R05146 | (KDO)2-(lauroyl)-lipid IVA + holo-[acyl-carrier protein] ⇌ a dodecanoyl-[acp] + (KDO)2-lipid IVA | intracellular | 2.3.1.- | Srot_1805 | -

Subsystem: Lipopolysaccharide biosynthesis